Inorganic Ion Transport and Metabolism in an organism or community that the file does not name
Subsystem of bg11-EX_photon_e:95.61-wt_39Context_Model (extrevaro/e-merlin), a genome-scale metabolic model of an organism or community that the file does not name. It holds 14 reactions and 48 genes.
The model file names no subsystems; reactions are grouped by the subsystem or pathway that their identifiers have in BiGG, VMH, KEGG or MetaCyc, so a group may be only a fragment of its pathway.

reaction | equation | compartment | EC | gene rule | PMID
O2 transport via diffusion (periplasm) | O2 [periplasm] <-> O2 [cytosol] | several | - | - | -
Potassium transport in via proton symport (periplasm) | H+ [periplasm] + Potassium [periplasm] -> H+ [cytosol] + Potassium [cytosol] | several | - | SGL_RS09315 and SGL_RS13035 and SGL_RS16795 | -
Sulfate transport via ABC system (periplasm) | H2O [cytosol] + ATP C10H12N5O13P3 [cytosol] + Sulfate [periplasm] -> ADP C10H12N5O10P2 [cytosol] + H+ [cytosol] + Phosphate [cytosol] + Sulfate [cytosol] | several | 3.6.3.25 | SGL_RS17140 and SGL_RS17150 and SGL_RS17155 and SGL_RS17160 | -
Calcium (Ca+2) transport out via proton antiport (periplasm) | H+ [periplasm] + Calcium [cytosol] -> H+ [cytosol] + Calcium [periplasm] | several | - | SGL_RS10015 | -
Molybdate transport via ABC system (periplasm) | H2O [cytosol] + ATP C10H12N5O13P3 [cytosol] + Molybdate [periplasm] -> ADP C10H12N5O10P2 [cytosol] + H+ [cytosol] + Phosphate [cytosol] + Molybdate [cytosol] | several | 3.6.3.29 | SGL_RS16430 and SGL_RS16435 | -
Iron (II) transport via ABC system (periplasm) | H2O [cytosol] + ATP C10H12N5O13P3 [cytosol] + Fe2+ [periplasm] -> ADP C10H12N5O10P2 [cytosol] + H+ [cytosol] + Phosphate [cytosol] + Fe2+ [cytosol] | several | - | SGL_RS05125 | -
Iron (III) transport via ABC system (periplasm to cytoplasm) | H2O [cytosol] + ATP C10H12N5O13P3 [cytosol] + Iron (Fe3+) [periplasm] -> ADP C10H12N5O10P2 [cytosol] + H+ [cytosol] + Phosphate [cytosol] + Iron (Fe3+) [cytosol] | several | 3.6.3.30 | (SGL_RS03245 and SGL_RS10355 and SGL_RS12585 and SGL_RS15495) or (SGL_RS09035 and SGL_RS09040 and SGL_RS09045 and SGL_RS10355) | -
Sodium transport out via proton antiport (cytoplasm to periplasm) | H+ [periplasm] + Sodium [cytosol] <-> H+ [cytosol] + Sodium [periplasm] | several | - | SGL_RS04015 or SGL_RS08850 or SGL_RS11825 or SGL_RS14155 or SGL_RS14400 or SGL_RS14920 | -
Magnesium (Mg+2) ABC transporter (ubtake, periplasm) | H2O [cytosol] + ATP C10H12N5O13P3 [cytosol] + Magnesium [periplasm] -> ADP C10H12N5O10P2 [cytosol] + H+ [cytosol] + Phosphate [cytosol] + Magnesium [cytosol] | several | 3.6.3.2 | SGL_RS06105 and SGL_RS13435 | -
Phosphate transport via ABC system (uptake, periplasm) | H2O [cytosol] + ATP C10H12N5O13P3 [cytosol] + Phosphate [periplasm] -> ADP C10H12N5O10P2 [cytosol] + H+ [cytosol] + 2 Phosphate [cytosol] | several | 3.6.3.27 | (SGL_RS08390 and SGL_RS08395 and SGL_RS08400 and SGL_RS08405) or (SGL_RS14180 and SGL_RS14185 and SGL_RS14190 and SGL_RS14195 and SGL_RS14200 and SGL_RS14205 and SGL_RS15060) | -
Zinc (Zn+2) ABC transporter, efflux (periplasm) | H2O [cytosol] + ATP C10H12N5O13P3 [cytosol] + Zinc [cytosol] -> ADP C10H12N5O10P2 [cytosol] + H+ [cytosol] + Phosphate [cytosol] + Zinc [periplasm] | several | 3.6.3.5 | SGL_RS16085 or SGL_RS16100 | -
Zinc (Zn+2) transport via ABC system (periplasm) | H2O [cytosol] + ATP C10H12N5O13P3 [cytosol] + Zinc [periplasm] -> ADP C10H12N5O10P2 [cytosol] + H+ [cytosol] + Phosphate [cytosol] + Zinc [cytosol] | several | 3.6.3.5 | SGL_RS04620 and SGL_RS04625 and SGL_RS04630 | -
Cobalt (Co+2) ABC transporter (periplasm) | H2O [cytosol] + ATP C10H12N5O13P3 [cytosol] + Co2+ [cytosol] -> ADP C10H12N5O10P2 [cytosol] + H+ [cytosol] + Phosphate [cytosol] + Co2+ [periplasm] | several | - | SGL_RS16085 or (SGL_RS08060 and SGL_RS10365 and SGL_RS13290 and SGL_RS14425 and SGL_RS14430 and SGL_RS14435) | -
Cobalt II transport via ABC system periplasm I | H2O [cytosol] + ATP C10H12N5O13P3 [cytosol] + Co2+ [periplasm] -> ADP C10H12N5O10P2 [cytosol] + H+ [cytosol] + Phosphate [cytosol] + Co2+ [cytosol] | several | - | SGL_RS08060 and SGL_RS10365 and SGL_RS13290 and SGL_RS14425 and SGL_RS14430 and SGL_RS14435 | -

Genes: SGL_RS09315, SGL_RS13035, SGL_RS16795, SGL_RS17140, SGL_RS17150, SGL_RS17155, SGL_RS17160, SGL_RS16085, SGL_RS16100, SGL_RS08060, SGL_RS10365, SGL_RS13290, SGL_RS14425, SGL_RS14430, SGL_RS14435, SGL_RS10015, SGL_RS16430, SGL_RS16435, SGL_RS05125, SGL_RS03245, SGL_RS10355, SGL_RS12585, SGL_RS15495, SGL_RS09035, SGL_RS09040, SGL_RS09045, SGL_RS04015, SGL_RS08850, SGL_RS11825, SGL_RS14155, SGL_RS14400, SGL_RS14920, SGL_RS06105, SGL_RS13435, SGL_RS04620, SGL_RS04625, SGL_RS04630, SGL_RS08390, SGL_RS08395, SGL_RS08400, SGL_RS08405, SGL_RS14180, SGL_RS14185, SGL_RS14190, SGL_RS14195, SGL_RS14200, SGL_RS14205, SGL_RS15060